iPfu, Genome-scale metabolic model of Pyrococcus furiosus Strain DSM 3638 (zhanglab/GEM-iPfu): "Folate biosynthesis"
Organism: an organism or community that the file does not name
11 reactions and 5 genes.

1. GTP cyclohydrolase IV (GCYH) (R00424), EC 3.5.4.16
   H2O + GTP <-> Formate (For) + 7,8-Dihydroneopterin 3'-triphosphate (H2NTP)  (cytosol)
   Genes: PF1832
   Evidence: PMID 22931285, 17032654

2. 7,8-dihydroneopterin 3-triphosphate acetaldehyde-lyase (6-carboxy-5,6,7,8-tetrahydropterin and triphosphate-forming) (R09959), EC 4.1.2.50
   H2O + 7,8-Dihydroneopterin 3'-triphosphate (H2NTP) -> Acetaldehyde + Inorganic triphosphate + 6-Carboxy-5,6,7,8-tetrahydropterin  (cytosol)
   Genes: PF0219

3. 6-pyruvoyl tetrahydropterin synthase (PTPS-III) (R11719), EC 4.1.2.60
   7,8-Dihydroneopterin 3'-triphosphate (H2NTP) <-> 6-Hydroxymethyl-7,8-dihydropterin (6-HMD) + Glycolaldehyde triphosphate  (cytosol)
   Genes: PF1278
   Evidence: PMID 22931285, 19395485
   Note: "The reference (pmid:22931285) assumed that most Thermococcales use a PTPS-III dependent bypass and provided the reference gene of Pfu. The PTPS-III reaction is R11719 (pmid:19395485)."

4. ATP:2-amino-4-hydroxy-6-hydroxymethyl-7,8-dihydropteridine 6-pyrophosphotransferase (R03503), EC 2.7.6.3
   ATP + 6-Hydroxymethyl-7,8-dihydropterin (6-HMD) <-> AMP + 6-Hydroxymethyl-7,8-dihydropterin diphosphate (6-HMDP)  (cytosol)
   Genes: PF0930

5. chorismate:L-glutamine aminotransferase (R01716), EC 2.6.1.85
   L-Glutamine (Gln-L) + Chorismate -> L-Glutamic acid (Glu-L) + 4-Amino-4-deoxychorismate (ADC)  (cytosol)
   Note: "two-step reaction (see R00256 + R05552); fill the gap from chorismate (C00251) to produce 4-Aminobenzoate (C00568), which is a precursor for folate biosynthesis."

6. gapfilling reaction of biosynthesis of Terahydrofolate (THF) (THFs_2)
   ATP + NADPH + L-Glutamic acid (Glu-L) + Proton (H+) + 7,8-Dihydropteroate (DHP) -> NADP + ADP + Phosphate + 5,6,7,8-Tetrahydrofolate (THF)  (cytosol)
   Evidence: PMID 22536150, 15554970
   Note: "The reference (pimd:15554970) show the pathway to produce THF in Archaea using NADPH as cofactor. This gapfilling reaction is based on this pathway."

7. 4-amino-4-deoxychorismate pyruvate-lyase (R05553), EC 4.1.3.38
   4-Amino-4-deoxychorismate (ADC) -> Pyruvate (Pyr) + 4-Aminobenzoate (4ABZ)  (cytosol)
   Note: "fill the gap from chorismate (C00251) to produce 4-Aminobenzoate (C00568), which is a precursor for folate biosynthesis."

8. 4-(beta-D-ribofuranosyl)aminobenzene 5'-phosphate synthase (RFA-P synthase) (R10337), EC 2.4.2.54
   5-Phospho-alpha-D-ribose 1-diphosphate (PRPP) + 4-Aminobenzoate (4ABZ) -> CO2 + Diphosphate + 4-(B-D-ribofuranosyl)aminobenzene 5'-phosphate  (cytosol)
   Genes: PF0903
   Evidence: PMID 21634403, 15262968
   Note: "The enzyme is involved in biosynthesis of tetrahydromethanopterin in archaea. It was initially thought to use 4-aminobenzoate (as R11102) as a substrate, but was later shown to utilize 4-hydroxybenzoate (as R10337) [pmid:21634403]. The reference gene is MJ_1427 from Methanocaldococcus jannaschii with 0.305 identity to PF0903."

9. 4-(beta-D-ribofuranosyl)aminobenzene 5'-phosphate synthase (RFA-P synthase) (R11102), EC 2.4.2.54
   5-Phospho-alpha-D-ribose 1-diphosphate (PRPP) + 4-Hydroxybenzoate (4HBZ) -> CO2 + Diphosphate + 4-(beta-D-Ribofuranosyl)phenol 5'-phosphate  (cytosol)
   Genes: PF0903
   Evidence: PMID 21634403, 15262968
   Note: "The enzyme is involved in biosynthesis of tetrahydromethanopterin in archaea. It was initially thought to use 4-aminobenzoate (as R11102) as a substrate, but was later shown to utilize 4-hydroxybenzoate (as R10337) [pmid:21634403]. The reference gene is MJ_1427 from Methanocaldococcus jannaschii with 0.305 identity to PF0903."

10. non-enzymatic isomerizing of 10-Formyl-THF and 5-Fomyl-THF (THFi)
   10-Formyltetrahydrofolate <-> Folinic acid  (cytosol)

Boundary reactions, cytosol, leaves the system: Glycolaldehyde triphosphate.

Genes: PF1832, PF0930, PF0219, PF0903, PF1278